AGORA2 Streptococcus agalactiae GB00654: CoA synthesis
Organism: Streptococcus agalactiae GB00654
10 reactions and 11 genes.

reaction | equation | compartment | EC | gene rule | PMID
2 dehydropantoate formaldehyde lyase 3 methyl 2 oxobutanoate forming | 2-Dehydropantoate <=> 3-methyl-2-oxobutanoate + formaldehyde | cytosol | - | SAG0337_RS118675 | -
acyl-carrier protein synthase | apoprotein + Coenzyme A => acyl carrier protein + proton + adenosine 3,5-bismonophosphate(4-) | cytosol | 2.7.8.7 | SAG0337_RS117595 or (SAG0337_RS117520 or WP_000448265.1) | -
2-dehydropantoate 2-reductase | 2-Dehydropantoate + proton + Nicotinamide adenine dinucleotide phosphate - reduced => Nicotinamide adenine dinucleotide phosphate + (R)-Pantoate | cytosol | 1.1.1.169 | 1154928.3.1582.peg | -
Pantothenate Kinase | ATP + (R)-Pantothenate => D-4-Phosphopantothenate + ADP + proton | cytosol | 2.7.1.33 | 1154928.3.827_7.peg | -
Phosphopantothenate-Cysteine Ligase | D-4-Phosphopantothenate + ATP + L-cysteine => N-((R)-4-Phosphopantothenoyl)-L-cysteine + AMP + proton + Diphosphate | cytosol | 6.3.2.-, 6.3.2.5 | SAG0337_RS116385 | -
Phosphopantothenoylcysteine Decarboxylase | N-((R)-4-Phosphopantothenoyl)-L-cysteine + proton => Carbon dioxide + Pantetheine 4-phosphate | cytosol | 4.1.1.36 | 1154928.3.929.peg | -
Phosphopantetheine Adenylyltransferase (Ec 2.7.7.3) | ATP + proton + Pantetheine 4-phosphate => Dephospho-CoA + Diphosphate | cytosol | - | 1154928.3.1785_15.peg | -
Dephospho Coenzyme A Kinase | ATP + Dephospho-CoA => ADP + Coenzyme A + proton | cytosol | 2.7.1.24 | 1154928.3.88_12.peg | -
ATP:Pantothenate 4-Phosphotransferase | ATP + pantetheine <=> ADP + proton + Pantetheine 4-phosphate | cytosol | 2.7.1.33 | 1154928.3.827_7.peg | -
(R)-4-Phosphopantothenate:L-Cysteine Ligase Ec:6.3.2.5 | D-4-Phosphopantothenate + CTP + L-cysteine => N-((R)-4-Phosphopantothenoyl)-L-cysteine + CMP + proton + Diphosphate | cytosol | 6.3.2.5 | 1154928.3.928.peg | -

Genes: SAG0337_RS118675, SAG0337_RS117595, SAG0337_RS117520, WP_000448265.1, 1154928.3.88_12.peg, 1154928.3.1582.peg, 1154928.3.827_7.peg, 1154928.3.929.peg, SAG0337_RS116385, 1154928.3.1785_15.peg, 1154928.3.928.peg